Mismatch repair - Rheinheimera sp. F8
KEGG pathway rhei03430
Organism: Rheinheimera sp. F8 (Prokaryotes > Bacteria > other Gammaproteobacteria > Rheinheimera)
Derived from the reference map by orthology, which does not show that the pathway is active here.
Class: Genetic Information Processing > Replication and repair

Genes:
ATY27_15880: DNA mismatch repair protein MutS [K03555]
ATY27_09770: DNA mismatch repair protein MutL [K03572]
ATY27_04830: DNA mismatch repair protein MutH [K03573]
ATY27_12115: DNA mismatch repair protein MutH [K03573]
ATY27_02630: ATP-dependent DNA helicase [K03657; EC 5.6.2.4]
ATY27_14330: exodeoxyribonuclease I [K01141; EC 3.1.11.1]
xseA (ATY27_16685): exodeoxyribonuclease VII large subunit [K03601; EC 3.1.11.6]
ATY27_04410: exodeoxyribonuclease VII small subunit [K03602; EC 3.1.11.6]
ATY27_12530: exodeoxyribonuclease VII small subunit [K03602; EC 3.1.11.6]
ATY27_16125: single-stranded-DNA-specific exonuclease RecJ [K07462; EC 3.1.-.-]
ATY27_02550: single-stranded DNA-binding protein [K03111]
dnaE (ATY27_01240): DNA polymerase III subunit alpha [K02337; EC 2.7.7.7]
ATY27_02165: DNA polymerase III subunit beta [K02338; EC 2.7.7.7]
ATY27_01130: hypothetical protein [K02343; EC 2.7.7.7]
ATY27_10660: DNA polymerase III subunit delta [K02340; EC 2.7.7.7]
ATY27_18995: DNA polymerase III subunit delta [K02340; EC 2.7.7.7]
ATY27_14225: hypothetical protein [K02341; EC 2.7.7.7]
ATY27_01760: DNA polymerase III subunit epsilon [K02342; EC 2.7.7.7]
ATY27_17370: DNA polymerase III subunit chi [K02339; EC 2.7.7.7]
ligA (ATY27_00440): aromatic ring-opening dioxygenase LigA [K01972; EC 6.5.1.2]
ATY27_07250: DNA adenine methylase [K06223; EC 2.1.1.72]
ATY27_17610: DNA adenine methylase [K06223; EC 2.1.1.72]
